One subsystem of galaerobicNH4 (SBRG/MetPath), a genome-scale metabolic model of Escherichia coli str. K-12 substr. MG1655: 15 reactions and 15 genes.

- L-Homoserine + Succinyl-CoA => Coenzyme A + O-Succinyl-L-homoserine in the cytosol. Homoserine O-succinyltransferase (EC 2.3.1.46), encoded by metA [b4013].
- L-Cysteine + O-Succinyl-L-homoserine => L-Cystathionine + H+ + Succinate in the cytosol. O-succinylhomoserine lyase (L-cysteine) (EC 2.5.1.48), encoded by metB [b3939].
- L-Cystathionine + H2O => L-Homocysteine + Ammonium + Pyruvate in the cytosol. Cystathionine b-lyase (EC 4.4.1.8), encoded by malY [b1622] or metC [b3008].
- S-Adenosyl-L-methionine + L-Homocysteine => S-Adenosyl-L-homocysteine + H+ + L-Methionine in the cytosol. Homocysteine S-methyltransferase (EC 2.1.1, 2.1.1.10), encoded by mmuM [b0261].
- S-Adenosyl-L-homocysteine + H2O => Adenine + S-Ribosyl-L-homocysteine in the cytosol. S-adenosylhomocysteine nucleosidase (EC 3.2.2.9), encoded by mtn [b0159].
- S-Ribosyl-L-homocysteine => 4,5-dihydroxy-2,3-pentanedione + L-Homocysteine in the cytosol. S-ribosylhomocysteine cleavage enzyme (EC 4.4.1.21), encoded by luxS [b2687].
- 4,5-dihydroxy-2,3-pentanedione => (2R,4S)-2-methyl-2,4-dihydroxydihydrofuran-3-one in the cytosol. 4,5-dihydroxy-2,3-pentanedione cyclization (spontaneous), spontaneous (no gene).
- H2O + (2R,4S)-2-methyl-2,4-dihydroxydihydrofuran-3-one => (2R,4S)-2-methyl-2,3,3,4-tetrahydroxytetrahydrofuran in the cytosol. (2R,4S)-2-methyl-2,3,3,4-tetrahydroxytetrahydrofuran synthesis (spontaneous), spontaneous (no gene).
- L-Homocysteine + S-Methyl-L-methionine => H+ + 2 L-Methionine in the cytosol. Homocysteine Methyltransferase (EC 2.1.1.10), encoded by mmuM [b0261].
- ATP + H2O + L-Methionine => S-Adenosyl-L-methionine + Phosphate + Diphosphate in the cytosol. Methionine adenosyltransferase (EC 2.5.1.6), encoded by metK [b2942].
- Hydrogen peroxide + L-Methionine => H2O + L-Methionine Sulfoxide in the cytosol. Methionine oxidation (spontaneous), spontaneous (no gene).
- L-Methionine Sulfoxide + Reduced thioredoxin => H2O + L-Methionine + Oxidized thioredoxin in the cytosol. L-methionine-S-oxide reductase (EC 1.8.4.13, 1.8.4.14), encoded by (msrA [b4219] and trxC [b2582]) or (msrA [b4219] and trxA [b3781]) or (bisC [b3551] and trxC [b2582]) or (bisC [b3551] and trxA [b3781]).
- Hydrogen peroxide + L-Methionine => H2O + L-methionine-R-sulfoxide in the cytosol. Methionine oxidation 2 (spontaneous), spontaneous (no gene).
- L-methionine-R-sulfoxide + Reduced thioredoxin => H2O + L-Methionine + Oxidized thioredoxin in the cytosol. L-methionine-R-sulfoxide reductase (EC 1.8.4.14), encoded by (msrB [b1778] and trxC [b2582]) or (msrB [b1778] and trxA [b3781]).
- 5-Methyltetrahydrofolate + L-Homocysteine => H+ + L-Methionine + 5,6,7,8-Tetrahydrofolate in the cytosol. Methionine synthase (EC 2.1.1.13), encoded by metH [b4019] or metE [b3829].

Genes: mtn, malY, metC, mmuM, metA, metK, metH, metE, msrA, trxC, trxA, bisC, msrB, luxS, metB

Subsystem: Methionine Metabolism